Path2Models BMID000000140976: Carotenoid biosynthesis
Organism: Mesorhizobium ciceri bv. biserrulae (strain HAMBI 2942 / LMG 23838 / WSM1271)
4 reactions and 2 genes.
The model assigns no subsystems; reactions are grouped by the KEGG pathway of their KEGG reaction, so a group may be only a fragment of its pathway. Arrows are two-way because the pipeline did not curate directions.

1. Geranylgeranyl-diphosphate:geranylgeranyl-diphosphate geranylgeranyltransferase (MNXR57020_i), EC 2.5.1.32, 2.5.1.99
   2 Geranylgeranyl diphosphate <=> diphosphate(3-) + (1R,2R,3R)-prephytoene diphosphate  (intracellular)
   Genes: Mesci_3508
   KEGG R02065

2. prephytoene diphosphate:geranylgeranyl-diphosphate geranylgeranyltransferase (MNXR15602_i), EC 2.5.1.32
   diphosphate(3-) + 15-cis-phytoene <=> (1R,2R,3R)-prephytoene diphosphate  (intracellular)
   Genes: Mesci_3508
   KEGG R04218

3. prephytoene diphosphate:geranylgeranyl-diphosphate geranylgeranyltransferase (MNXR8603_i), EC 2.5.1.32, 2.5.1.99
   diphosphate(3-) + all-trans-phytoene <=> (1R,2R,3R)-prephytoene diphosphate  (intracellular)
   Genes: Mesci_3508 or MetaCyc_GHQ5_3550_MONOMER
   KEGG R07270

4. farnesyl-diphosphate:farnesyl-diphosphate farnesyltransferase (MNXR59177_i), EC 2.5.1.-, 2.5.1.103, 2.5.1.21, 2.5.1.96
   2 Farnesyl diphosphate <=> diphosphate(3-) + presqualene diphosphate  (intracellular)
   Genes: MetaCyc_GHQ5_3550_MONOMER
   KEGG R00702